Tricarboxylic acid cycle and glyoxylate/dicarboxylate metabolism in Homo sapiens
Subsystem of blankName (saracardoso/Metabolic_Models), a genome-scale metabolic model of Homo sapiens. It holds 47 reactions and 53 genes.

1. MAR04111, EC 1.1.1.42
   H+ + oxalosuccinate => AKG + CO2  (cytosol)
   Genes: IDH1 or IDH2
   Evidence: PMID 16489927, 9866202

2. MAR04112, EC 1.1.1.42
   H+ + oxalosuccinate => AKG + CO2  (mitochondria)
   Genes: IDH1 or IDH2
   Evidence: PMID 16489927, 9866202

3. MAR04209, EC 1.2.4.2
   AKG + H+ + thiamin-PP => 3-carboxy-1-hydroxypropyl-ThPP + CO2  (mitochondria)
   Genes: OGDH or DHTKD1 or OGDHL
   Evidence: PMID 10676873, 3207422 Closed in the default model.

4. MAR06413, EC 1.2.4.2
   3-carboxy-1-hydroxypropyl-ThPP + lipoamide => S-succinyldihydrolipoamide + thiamin-PP  (mitochondria)
   Genes: OGDH or DHTKD1 or OGDHL
   Evidence: PMID 10676873 Closed in the default model.

5. MAR06414, EC 2.3.1.61
   CoA + S-succinyldihydrolipoamide <=> dihydrolipoamide + succinyl-CoA  (mitochondria)
   Genes: DLST
   Evidence: PMID 8076640, 9620315

6. MAR03787, EC 2.8.3.5
   acetoacetate + succinyl-CoA => acetoacetyl-CoA + succinate  (mitochondria)
   Genes: OXCT1 or OXCT2
   Evidence: PMID 8751852 Closed in the default model.

7. MAR04147, EC 6.2.1.4
   CoA + GTP + succinate <=> GDP + Pi + succinyl-CoA  (mitochondria)
   Genes: (SUCLG1 and SUCLG2) or (SUCLA2 and SUCLG1)
   Evidence: PMID 2943604, 3422742, 3956747, 9765291

8. MAR04152, EC 6.2.1.5
   ADP + Pi + succinyl-CoA <=> ATP + CoA + succinate  (mitochondria)
   Genes: (SUCLG1 and SUCLG2) or (SUCLA2 and SUCLG1)
   Evidence: PMID 2943604, 3956747, 9765291

9. MAR04652, EC 1.3.5.1
   fumarate + ubiquinol <=> succinate + ubiquinone  (mitochondria)
   Genes: SDHA and SDHB and SDHC and SDHD
   Evidence: PMID 2843227

10. MAR08743, EC 1.3.5.1
   FADH2 + fumarate <=> FAD + succinate  (mitochondria)
   Genes: SDHA and SDHB and SDHC and SDHD

11. MAR05297, EC 1.2.4.2
   AKG + CoA + NAD+ => CO2 + NADH + succinyl-CoA  (mitochondria)
   Genes: DLD and OGDH and DLST
   Evidence: PMID 18004749, 18206986, 3207422

12. MAR06411, EC 1.2.4.2
   AKG + H+ + lipoamide => CO2 + S-succinyldihydrolipoamide  (mitochondria)
   Genes: OGDH or DHTKD1 or OGDHL
   Evidence: PMID 10676873

13. MAR04113, EC 1.1.1.42
   H+ + oxalosuccinate => AKG + CO2  (peroxisome)
   Genes: IDH1 or IDH2
   Evidence: PMID 16489927, 9866202

14. MAR04149, EC 2.3.3.8
   ATP + citrate + CoA => acetyl-CoA + ADP + OAA + Pi  (cytosol)
   Genes: ACLY
   Evidence: PMID 1371749, 7417478

15. MAR04139, EC 1.1.1.37
   H+ + NADH + OAA <=> malate + NAD+  (cytosol)
   Genes: MDH1 or MDH1B
   Evidence: PMID 6625603, 7305925

16. MAR04408, EC 4.2.1.2
   fumarate + H2O <=> malate  (cytosol)
   Genes: FH
   Evidence: PMID 7287666

17. MAR04410, EC 4.2.1.2
   fumarate + H2O <=> malate  (mitochondria)
   Genes: FH
   Evidence: PMID 7287666

18. MAR04141, EC 1.1.1.37
   H+ + NADH + OAA <=> malate + NAD+  (mitochondria)
   Genes: MDH2
   Evidence: PMID 6625603, 7305925

19. MAR04454, EC 4.2.1.3
   citrate => isocitrate  (cytosol)
   Genes: ACO1 or IREB2
   Evidence: PMID 15263083, 16511074 Closed in the default model.

20. MAR00710, EC 1.1.1.42
   isocitrate + NADP+ => AKG + CO2 + NADPH  (cytosol)
   Genes: IDH1 or IDH2
   Evidence: PMID 10521434, 15173171

21. MAR04585, EC 1.1.1.42
   H+ + NADPH + oxalosuccinate <=> isocitrate + NADP+  (cytosol)
   Genes: IDH1 or IDH2
   Evidence: PMID 10521434, 16489927, 9866202

22. MAR04458, EC 4.2.1.3
   cis-aconitate + H2O => citrate  (mitochondria)
   Genes: ACO2 or ACO1
   Evidence: PMID 15263083, 16511074 Closed in the default model.

23. MAR04145, EC 2.3.3.1, 2.3.3.3
   citrate + CoA + H+ <=> acetyl-CoA + H2O + OAA  (mitochondria)
   Genes: CS
   Evidence: PMID 12549038

24. MAR04456, EC 4.2.1.3
   citrate <=> isocitrate  (mitochondria)
   Genes: ACO2 or ACO1
   Evidence: PMID 15263083, 16511074

25. MAR03957, EC 1.1.1.41
   isocitrate + NAD+ => AKG + CO2 + NADH  (mitochondria)
   Genes: IDH3G or IDH3B or IDH3A

26. MAR03958, EC 1.1.1.42
   isocitrate + NADP+ => AKG + CO2 + NADPH  (mitochondria)
   Genes: IDH1 or IDH2

27. MAR04586, EC 1.1.1.42
   H+ + NADPH + oxalosuccinate <=> isocitrate + NADP+  (mitochondria)
   Genes: IDH1 or IDH2
   Evidence: PMID 10521434, 16489927, 9866202

28. MAR04588, EC 1.1.1.42
   H+ + NADH + oxalosuccinate <=> isocitrate + NAD+  (mitochondria)
   Genes: IDH1 or IDH2
   Evidence: PMID 10521434, 16489927, 18484410, 9866202

29. MAR05294, EC 4.1.-.-
   citrate => acetate + OAA  (mitochondria)
   Genes: CLYBL
   Evidence: PMID 11741334

30. MAR04465, EC 1.1.1.79, 1.1.1.81
   H+ + hydroxypyruvate + NADPH => glycerate + NADP+  (cytosol)
   Genes: GRHPR
   Evidence: PMID 2689175, 4835376, 8120891, 9463747

31. MAR08781
   ATP + glycerate => 2-phospho-D-glycerate + ADP + H+  (cytosol)

32. MAR04587, EC 1.1.1.42
   H+ + NADPH + oxalosuccinate <=> isocitrate + NADP+  (peroxisome)
   Genes: IDH1 or IDH2
   Evidence: PMID 10521434, 16489927, 9866202

33. MAR04589, EC 4.2.1.3
   cis-aconitate + H2O => isocitrate  (mitochondria)
   Genes: ACO2 or ACO1
   Evidence: PMID 15263083, 16511074 Closed in the default model.

34. MAR07706, EC 1.1.3.15
   glycolate + O2 => glyoxalate + H2O2  (peroxisome)
   Genes: HAO1 or HAO2 Closed in the default model.

35. MAR07704, EC 1.1.3.15
   glyoxalate + H2O + O2 => H+ + H2O2 + oxalate  (peroxisome)
   Genes: HAO1 or HAO2 Closed in the default model.

36. MAR08772, EC 2.7.1.3
   ATP + D-xylulose => ADP + D-xylulose-1-phosphate + H+  (cytosol)
   Genes: KHK

37. MAR08773, EC 4.1.2.13
   D-xylulose-1-phosphate <=> DHAP + glycolaldehyde  (cytosol)
   Genes: ALDOC or ALDOB or ALDOA or LOC112694756

38. MAR08775, EC 1.2.1.4, 1.2.1.5
   glycolaldehyde + H2O + NAD+ => glycolate + 2 H+ + NADH  (cytosol)
   Genes: ALDH3B1 or ALDH3A2 or ALDH3A1 or ALDH3B2 or ALDH9A1 or ALDH7A1 or ALDH1A3

39. MAR08774
   H+ + hydroxypyruvate => CO2 + glycolaldehyde  (cytosol) Closed in the default model.

40. MAR08777
   H+ + hydroxypyruvate => CO2 + glycolaldehyde  (mitochondria) Closed in the default model.

41. MAR08778, EC 1.2.1.3
   glycolaldehyde + H2O + NAD+ => glycolate + 2 H+ + NADH  (mitochondria)
   Genes: ALDH3A2 or ALDH2 or ALDH1B1 or ALDH9A1 or ALDH7A1 Closed in the default model.

42. MAR08779
   glyoxalate + H+ + NADPH => glycolate + NADP+  (mitochondria)
   Genes: GRHPR

43. MAR08780, EC 1.1.1.27
   glyoxalate + H2O + NAD+ => 2 H+ + NADH + oxalate  (cytosol)
   Genes: LDHB or UEVLD or LDHC or LDHAL6A or LDHD or LDHAL6B

44. MAR08782, EC 1.1.1.79, 1.1.1.81
   H+ + hydroxypyruvate + NADH => glycerate + NAD+  (cytosol)
   Genes: GRHPR

45. Hydroxypyruvate Reductase (NADH) (MAR01453), EC 1.1.1.27
   3 H+ + 2 hydroxypyruvate + NADH => NAD+ + 2 (S)-Glycerate  (cytosol)
   Genes: (LDHB and LDHA) or LDHB or LDHA or LDHC or LDHAL6A or LDHD or LDHAL6B
   Evidence: PMID 14635115, 5635456

46. Malate Dehydrogenase, Peroxisomal (MAR08981)
   NAD+ + malate <=> H+ + NADH + OAA  (peroxisome)
   Evidence: PMID 17173541

47. Citrate Lyase (MAR11421), EC 4.1.3.6
   citrate => acetate + OAA  (cytosol)
   Genes: CLYBL
   Evidence: PMID 11741334

Genes: IDH1, IDH2, OXCT1, OXCT2, IDH3G, IDH3B, IDH3A, MDH1, MDH1B, MDH2, CS, SUCLG1, SUCLG2, SUCLA2, ACLY, OGDH, DHTKD1, OGDHL, FH, ACO1, IREB2, ACO2, GRHPR, SDHA, SDHB, SDHC, SDHD, CLYBL, DLD, DLST, HAO1, HAO2, KHK, ALDOC, ALDOB, ALDOA, LOC112694756, ALDH3B1, ALDH3A2, ALDH3A1, ALDH3B2, ALDH9A1, ALDH7A1, ALDH1A3, ALDH2, ALDH1B1, LDHB, UEVLD, LDHC, LDHAL6A, LDHD, LDHAL6B, LDHA